Pathway: Ascorbate and aldarate metabolism - Mesomycoplasma hyorhinis GDL-1
KEGG pathway mhh00053
Organism: Mesomycoplasma hyorhinis GDL-1 (Prokaryotes > Bacteria > Mycoplasmatota > Mesomycoplasma)
Derived from the reference map by orthology, which does not show that the pathway is active here.
Class: Metabolism > Carbohydrate metabolism

Ascorbate degradation, ascorbate => D-xylulose-5P (module M00550, partly present)
Step 1: Ascorbate => L-Ascorbate 6-phosphate. Protein N(pi)-phospho-L-histidine + Ascorbate <=> Protein histidine + L-Ascorbate 6-phosphate (R07671, EC 2.7.1.194). Catalysed by ascorbate PTS system EIIA or EIIAB component: MYM_0482; ascorbate PTS system EIIB component: MYM_0483; ascorbate PTS system EIIC component: MYM_0484.
Step 2: L-Ascorbate 6-phosphate => 3-Dehydro-L-gulonate 6-phosphate. Reaction R07677. No gene is listed for this step.
Step 3: 3-Dehydro-L-gulonate 6-phosphate => L-Xylulose 5-phosphate. 3-Dehydro-L-gulonate 6-phosphate + H+ <=> L-Xylulose 5-phosphate + CO2 (R07125, EC 4.1.1.85). Catalysed by 3-dehydro-L-gulonate-6-phosphate decarboxylase: ulaD (MYM_0481).
Step 4: L-Xylulose 5-phosphate => L-Ribulose 5-phosphate. L-Ribulose 5-phosphate <=> L-Xylulose 5-phosphate (R03244, EC 5.1.3.22). Catalysed by L-ribulose-5-phosphate 3-epimerase: sgaU (MYM_0480).
Step 5: L-Ribulose 5-phosphate <=> D-Xylulose 5-phosphate (R05850, EC 5.1.3.4). Catalysed by L-ribulose-5-phosphate 4-epimerase: araD (MYM_0479).
